One subsystem of Path2Models BMID000000141867, a genome-scale metabolic model of Bacillus amyloliquefaciens (strain ATCC 23350 / DSM 7 / BCRC 11601 / NBRC 15535 / NRRL B-14393): 12 reactions and 8 genes.
The model assigns no subsystems; reactions are grouped by the KEGG pathway of their KEGG reaction, so a group may be only a fragment of its pathway. Arrows are two-way because the pipeline did not curate directions.

reaction | equation | compartment | EC | gene rule | PMID
6-phospho-D-gluconate:NADP+ 2-oxidoreductase (decarboxylating) | CO(2) + D-ribulose 5-phosphate(2-) + NADPH <=> 6-phosphonatooxy-D-gluconate + NADP(+) | intracellular | 1.1.1.-, 1.1.1.44 | BAMF_2286 | -
D-glucose-6-phosphate:NADP+ 1-oxidoreductase | H(+) + 6-O-phosphono-D-glucono-1,5-lactone + NADPH <=> NADP(+) + beta-D-glucose 6-phosphate(2-) | intracellular | 1.1.1.49 | BAMF_2285 | -
Isocitrate:NADP+ oxidoreductase (decarboxylating) | CO(2) + 2-oxoglutarate + NADPH <=> NADP(+) + isocitrate(3-) | intracellular | 1.1.1.42 | BAMF_2716 | -
S-adenosylmethioninamine:spermidine 3-aminopropyltransferase | H(+) + 5'-S-methyl-5'-thioadenosine + spermine(4+) <=> spermidine(3+) + S-adenosylmethioninaminium | intracellular | 2.5.1.16, 2.5.1.22 | BAMF_3575 | -
S-adenosylmethioninamine:putrescine 3-aminopropyltransferase | H(+) + spermidine(3+) + 5'-S-methyl-5'-thioadenosine <=> putrescine + S-adenosylmethioninaminium | intracellular | 2.5.1.16 | BAMF_3575 | -
S-adenosylmethioninamine:cadaverine 3-aminopropyltransferase | H(+) + 5'-S-methyl-5'-thioadenosine + aminopropylcadaverine <=> S-adenosylmethioninaminium + cadaverine | intracellular | 2.5.1.16 | BAMF_3575 | -
(5-Glutamyl)-peptide:amino-acid 5-glutamyltransferase | H2O + R-S-Glutathione <=> H(+) + R-S-Cysteinylglycine + L-glutamate | intracellular | 2.3.2.2 | BAMF_1946 or BAMF_3454 | -
R04951 | H2O + R-S-Cysteinylglycine <=> S-alkyl-L-cysteine + glycine | intracellular | 3.4.11.1, 3.4.11.2, 3.4.11.23, 3.4.13.- | BAMF_3001 | -
L-cysteinylglycine dipeptidase | H2O + L-cysteinylglycine <=> glycine + L-cysteine zwitterion | intracellular | 3.4.11.1, 3.4.11.2, 3.4.11.23, 3.4.13.-, 3.4.13.18, 3.4.13.3 | BAMF_3001 | -
glutathione gamma-glutamylaminopeptidase | H2O + glutathione <=> L-cysteinylglycine + L-glutamate | intracellular | 2.3.2.2, 3.4.11.4, 3.4.19.13 | BAMF_1946 or BAMF_3454 | -
glutathione:L-amino-acid 5-glutamyltransferase | H(+) + an L-amino acid + glutathione <=> 5-L-glutamyl amino acid + L-cysteinylglycine | intracellular | 2.3.2.2 | BAMF_1946 or BAMF_3454 | -
glutathione:hydrogen-peroxide oxidoreductase | hydrogen peroxide + 2 glutathione <=> glutathione disulfide(2-) + 2 H2O | intracellular | 1.11.1.9 | BAMF_2090 | -

Subsystem: Glutathione metabolism